One subsystem of Generated by homology with MetaCyc database (JunGeng/Microbiota-D3), a genome-scale metabolic model of Fusobacterium periodonticum: 6 reactions and 7 genes.

reaction | equation | compartment | EC | gene rule | PMID
enolase;phosphoglycerate enolase;phosphopyruvate hydratase | 2-phospho-D-glycerate ⇌ phosphoenolpyruvate + H2O | system | 4.2.1.11 | WP_005966332.1 | -
pyruvate kinase | ADP + phosphoenolpyruvate + H+ → ATP + pyruvate | system | 2.7.1.40 | WP_081928111.1 | -
pyruvate synthase;pyruvate:ferredoxin oxidoreductase;pyruvate ferredoxin oxidoreductase;pyruvate-ferredoxin oxidoreductase | coenzyme A + 2 Oxidized-ferredoxins + pyruvate ⇌ acetyl-CoA + CO2 + H+ + 2 Reduced-ferredoxins | system | 1.2.7.1 | WP_008793302.1 or WP_008794413.1 | -
pyruvate carboxylase | ATP + hydrogencarbonate + pyruvate → ADP + oxaloacetate + H+ + phosphate | system | 6.4.1.1 | WP_008794489.1 | -
triose phosphate isomerase;D-glyceraldehyde-3-phosphate aldose-ketose-isomerase;triosephosphate isomerase;triose-phosphate isomerase | D-glyceraldehyde 3-phosphate ⇌ glycerone phosphate | system | 5.3.1.1 | WP_008794806.1 | -
phosphohexose isomerase;phosphoglucose isomerase;glucose-6-phosphate isomerase;Glucose-6-phosphate isomerase;glucose 6-phosphate isomerase | D-glucose-6-phosphate ⇌ beta-D-fructofuranose 6-phosphate | system | 5.3.1.9 | WP_008793896.1 | -

Genes: WP_008793302.1, WP_008794413.1, WP_005966332.1, WP_008794806.1, WP_008794489.1, WP_008793896.1, WP_081928111.1

Subsystem: gluconeogenesis II (Methanobacterium thermoautotrophicum)